Reactions with no subsystem in Tepidanaerobacter acetatoxydans Re1 (part 1 of 2)
Subsystem of KBase model GCF_000328765.2, a genome-scale metabolic model of Tepidanaerobacter acetatoxydans Re1. It holds 195 reactions and 162 genes.

reaction | equation | compartment | EC | gene rule | PMID
rxn00973_c0: citrate hydroxymutase | Citrate <=> Isocitrate | cytosol | 4.2.1.3 | TEPIRE1_RS11345 and TEPIRE1_RS00770 | -
rxn05457_c0: [Acyl-carrier-protein] acetyltransferase | CoA + Myristoyl-ACP <=> Myristoyl-CoA + ACP | cytosol | - | TEPIRE1_RS05930 | -
rxn10203_c0: myristoyl-glycerol-3-phosphate O-acyltransferase | Glycerol-3-phosphate + Myristoyl-CoA => CoA + 1-tetradecanoyl-sn-glycerol 3-phosphate | cytosol | 2.3.1.15 | TEPIRE1_RS05910 and TEPIRE1_RS02825 and TEPIRE1_RS05915 | -
rxn10212_c0: myristoyl-1-acylglycerol-3-phosphate O-acyltransferase | H+ + Myristoyl-CoA + 1-tetradecanoyl-sn-glycerol 3-phosphate => CoA + 1,2-ditetradecanoyl-sn-glycerol 3-phosphate | cytosol | 2.3.1.51 | TEPIRE1_RS00785 and TEPIRE1_RS06720 | -
rxn05459_c0: stearyl-ACP:[acyl-carrier-protein] transferase | CoA + H+ + Octodecanoyl-ACP <=> strcoa + ACP | cytosol | 2.3.1.3 | TEPIRE1_RS05930 | -
rxn10213_c0: stearoyl-1-acylglycerol-3-phosphate O-acyltransferase | H+ + strcoa + 1-octadecanoyl-sn-glycerol 3-phosphate => CoA + 1,2-dioctadecanoyl-sn-glycerol 3-phosphate | cytosol | 2.3.1.51 | TEPIRE1_RS00785 and TEPIRE1_RS06720 | -
rxn05453_c0: 13-methyl-tetra-decanoyl-ACP:[acyl-carrier-protein] transferase | CoA + 2 H+ + 13-methyl-tetra-decanoyl-ACP <=> fa3coa + ACP | cytosol | 2.3.1.0 | TEPIRE1_RS05930 | -
rxn10208_c0: isopentadecanoyl-glycerol-3-phosphate O-acyltransferase | Glycerol-3-phosphate + fa3coa => CoA + 1-isopentadecanoyl-sn-glycerol 3-phosphate | cytosol | 2.3.1.15 | TEPIRE1_RS05910 and TEPIRE1_RS02825 and TEPIRE1_RS05915 | -
rxn10217_c0: isopentadecanoyl-1-acylglycerol-3-phosphate O-acyltransferase | fa3coa + 1-isopentadecanoyl-sn-glycerol 3-phosphate => CoA + H+ + 1,2-diisopentadecanoyl-sn-glycerol 3-phosphate | cytosol | 2.3.1.51 | TEPIRE1_RS00785 and TEPIRE1_RS06720 | -
rxn10256_c0: isopentadecanoyl-Diacylglycerol kinase | ATP + 1,2-Diisopentadecanoyl-sn-glycerol <=> ADP + 1,2-diisopentadecanoyl-sn-glycerol 3-phosphate | cytosol | 2.7.1.107 | TEPIRE1_RS05525 | -
rxn10223_c0: isopentadecanoyl-phosphatidate cytidylyltransferase | CTP + 1,2-diisopentadecanoyl-sn-glycerol 3-phosphate <=> PPi + H+ + CDP-1,2-diisopentadecanoylglycerol | cytosol | 2.7.7.41 | TEPIRE1_RS06280 | -
rxn05358_c0: 2-methylbutanoyl-CoA:[acyl-carrier-protein] transferase | 2-Methylbutyryl-CoA + ACP <=> CoA + H+ + 2-methylbutyryl-ACP | cytosol | 2.3.1.0 | TEPIRE1_RS05930 | -
rxn05359_c0: 4-methyl-3-oxo-hexanoyl-ACP:malonyl-[acyl-carrier-protein] C-acyltransferase (decarboxylating) | Malonyl-acyl-carrierprotein- + 2-methylbutyryl-ACP => CO2 + ACP + 4-methyl-3-oxo-hexanoyl-ACP | cytosol | 2.3.1.0 | TEPIRE1_RS05920 and TEPIRE1_RS08850 and TEPIRE1_RS05945 and TEPIRE1_RS08860 | -
rxn05408_c0: 2-methylpropionyl-CoA:[acyl-carrier-protein] transferase | Isobutyryl-CoA + ACP <=> CoA + H+ + isobutyryl-ACP | cytosol | 2.3.1.0 | TEPIRE1_RS05930 | -
rxn05409_c0: 2-methylpropionyl-ACP:malonyl-[acyl-carrier-protein] C-acyltransferase (decarboxylating) | Malonyl-acyl-carrierprotein- + isobutyryl-ACP => CO2 + ACP + 4-methyl-3-oxo-pentanoyl-ACP | cytosol | 2.3.1.0 | TEPIRE1_RS05920 and TEPIRE1_RS08850 and TEPIRE1_RS05945 and TEPIRE1_RS08860 | -
rxn05452_c0: 14-methyl-hexa-decanoyl-ACP:[acyl-carrier-protein] transferase | CoA + 2 H+ + 14-methyl-hexa-decanoyl-ACP <=> fa12coa + ACP | cytosol | 2.3.1.0 | TEPIRE1_RS05930 | -
rxn10215_c0: anteisoheptadecanoyl-1-acylglycerol-3-phosphate O-acyltransferase | fa12coa + 1-anteisoheptadecanoyl-sn-glycerol 3-phosphate => CoA + H+ + 1,2-dianteisoheptadecanoyl-sn-glycerol 3-phosphate | cytosol | 2.3.1.51 | TEPIRE1_RS00785 and TEPIRE1_RS06720 | -
rxn10254_c0: anteisoheptadecanoyl-Diacylglycerol kinase | ATP + 1,2-Dianteisoheptadecanoyl-sn-glycerol <=> ADP + 1,2-dianteisoheptadecanoyl-sn-glycerol 3-phosphate | cytosol | 2.7.1.107 | TEPIRE1_RS05525 | -
rxn10221_c0: anteisoheptadecanoyl-phosphatidate cytidylyltransferase | CTP + 1,2-dianteisoheptadecanoyl-sn-glycerol 3-phosphate <=> PPi + H+ + CDP-1,2-dianteisoheptadecanoylglycerol | cytosol | 2.7.7.41 | TEPIRE1_RS06280 | -
rxn10260_c0: anteisoheptadecanoyl-CDPdiacylglycerol:sn-glycerol-3-phosphate 3-phosphatidyltransferase | Glycerol-3-phosphate + CDP-1,2-dianteisoheptadecanoylglycerol => CMP + Dianteisoheptadecanoylphosphatidylglycerophosphate | cytosol | 2.7.8.5 | - | -
rxn10266_c0: anteisoheptadecanoyl-Phosphatidylglycerophosphate phosphohydrolase | H2O + Dianteisoheptadecanoylphosphatidylglycerophosphate => Phosphate + H+ + Dianteisoheptadecanoylphosphatidylglycerol | cytosol | 3.1.3.27 | - | -
rxn10338_c0: anteisoheptadecanoyl-cardiolipin synthase | 2 Dianteisoheptadecanoylphosphatidylglycerol => Glycerol + Anteisoheptadecanoylcardiolipin (B. subtilis) | cytosol | - | - | -
bio1_biomass: GramPositiveBiomass auto biomass | 41.2914 ATP + 0.00793966 NAD + 0.00793966 NADP + 0.00793966 CoA + 0.00793966 FAD + 0.00793966 Pyridoxal phosphate + 0.00793966 S-Adenosyl-L-methionine + 0.261005 L-Glutamate + 0.00793966 Heme + 0.00793966 Mn2+ + 0.409331 Glycine + 0.00793966 Zn2+ + 0.267561 L-Alanine + 0.0424026 GTP + 0.323695 L-Lysine + 0.148326 L-Aspartate + 0.00793966 GSH + 0.00793966 Sulfate + 0.193398 L-Arginine + 0.0261242 CTP + 0.261005 L-Glutamine + 0.216753 L-Serine + 0.00793966 TPP + 0.00793966 Cu2+ + 0.113498 L-Methionine + 0.0282247 UTP + 0.00793966 Ca2+ + 0.0544956 L-Tryptophan + 0.176189 L-Phenylalanine + 41.257 H+ + 0.11104 L-Tyrosine + 0.056954 L-Cysteine + 0.00793966 Tetrahydrofolate + 0.00793966 Cl- + 0.34746 L-Leucine + 0.016798 dATP + 0.00793966 Putrescine + 0.0819482 L-Histidine + 0.161028 L-Proline + 0.148326 L-Asparagine + 0.00793966 Co2+ + 0.307716 L-Valine + 0.186842 L-Threonine + 0.00793966 Calomide + 0.00793966 10-Formyltetrahydrofolate + 0.00793966 K+ + 0.00793966 Riboflavin + 0.0100788 dGTP + 0.00793966 Mg + 0.00793966 Spermidine + 0.270429 L-Isoleucine + 0.00793966 5-Methyltetrahydrofolate + 0.0100788 dCTP + 0.016798 TTP + 0.00793966 Siroheme + 0.00180606 Bactoprenyl diphosphate + 0.00793966 Fe2+ + 0.00793966 fe3 + 0.00180606 tcam + 0.00793966 ACP + 0.00793966 2-Demethylmenaquinone 8 + 0.00793966 Menaquinone 8 + 0.00858713 phosphatidylethanolamine dioctadecanoyl + 0.00858713 Phosphatidylglycerol dioctadecanoyl + 0.00793966 Ubiquinone-8 + 0.00180606 Peptidoglycan polymer (n subunits) + 0.00180606 glycerol teichoic acid (n=45), linked, unsubstituted + 0.00180606 glycerol teichoic acid (n=45), linked, D-ala substituted + 0.00180606 glycerol teichoic acid (n=45), linked, glucose substituted + 0.00858713 Diisoheptadecanoylphosphatidylethanolamine + 0.00858713 Dianteisoheptadecanoylphosphatidylethanolamine + 0.00858713 Diisoheptadecanoylphosphatidylglycerol + 0.00858713 Dianteisoheptadecanoylphosphatidylglycerol + 0.00180606 Stearoyllipoteichoic acid (n=24), linked, unsubstituted + 0.00180606 Isoheptadecanoyllipoteichoic acid (n=24), linked, unsubstituted + 0.00180606 Anteisoheptadecanoyllipoteichoic acid (n=24), linked, unsubstituted + 0.00180606 Stearoyllipoteichoic acid (n=24), linked, glucose substituted + 0.00180606 Isoheptadecanoyllipoteichoic acid (n=24), linked, glucose substituted + 0.00180606 Anteisoheptadecanoyllipoteichoic acid (n=24), linked, glucose substituted + 0.00180606 Stearoyllipoteichoic acid (n=24), linked, N-acetyl-D-glucosamine + 0.00180606 Isoheptadecanoyllipoteichoic acid (n=24), linked, N-acetyl-D-glucosamine + 0.00180606 Anteisoheptadecanoyllipoteichoic acid (n=24), linked, N-acetyl-D-glucosamine + 0.00180606 Stearoyllipoteichoic acid (n=24), linked, D-alanine substituted + 0.00180606 Isoheptadecanoyllipoteichoic acid (n=24), linked, D-alanine substituted + 0.00180606 Anteisoheptadecanoyllipoteichoic acid (n=24), linked, D-alanine substituted + 0.00858713 Stearoylcardiolipin (B. subtilis) + 0.00858713 Isoheptadecanoylcardiolipin (B. subtilis) + 0.00858713 Anteisoheptadecanoylcardiolipin (B. subtilis) + Protein biosynthesis + DNA replication + RNA transcription => 45.354 H2O + 41.257 ADP + 41.2491 Phosphate + 0.1849 PPi + 0.00793966 Dimethylbenzimidazole + 0.00793966 Cobinamide + Biomass + 0.00793966 apo-ACP + 0.00722423 Peptidoglycan polymer (n-1 subunits) | cytosol | - | - | -
rxn10199_c0: Peptidoglycan subunit synthesis | Undecaprenyl-diphospho-N-acetylmuramoyl--N-acetylglucosamine-L-ala-D-glu-meso-2-6-diaminopimeloyl-D-ala-D-ala + Peptidoglycan polymer (n-1 subunits) <=> Bactoprenyl diphosphate + Peptidoglycan polymer (n subunits) | cytosol | - | TEPIRE1_RS03490 | -
rxn10196_c0: Teichoic acid (D-alanine substituted) export | Prenol-45n teichoic acid-alanine substituted + Peptidoglycan polymer (n-1 subunits) => H+ + Undecaprenylphosphate + glycerol teichoic acid (n=45), linked, D-ala substituted | cytosol | 3.6.3.40 | - | -
rxn10195_c0: Teichoic acid (glucose substituted) export | Prenol-45n teichoic acid-glucose substituted + Peptidoglycan polymer (n-1 subunits) => H+ + Undecaprenylphosphate + glycerol teichoic acid (n=45), linked, glucose substituted | cytosol | 3.6.3.40 | - | -
rxn10194_c0: Teichoic acid (unsubstituted) export | Prenol-45n teichoic acid + Peptidoglycan polymer (n-1 subunits) => H+ + Undecaprenylphosphate + glycerol teichoic acid (n=45), linked, unsubstituted | cytosol | 3.6.3.40 | - | -
rxn10227_c0: anteisoheptadecanoyl-CDPdiacylglycerol-serine O-phosphatidyltransferase | L-Serine + CDP-1,2-dianteisoheptadecanoylglycerol => CMP + 2 H+ + Dianteisoheptadecanoylphosphatidylserine | cytosol | 2.7.8.8 | - | -
rxn10233_c0: anteisoheptadecanoyl-phosphatidylserine decarboxylase | 2 H+ + Dianteisoheptadecanoylphosphatidylserine => CO2 + Dianteisoheptadecanoylphosphatidylethanolamine | cytosol | 4.1.1.65 | - | -
rxn10206_c0: anteisoheptadecanoyl-glycerol-3-phosphate O-acyltransferase | Glycerol-3-phosphate + fa12coa => CoA + 1-anteisoheptadecanoyl-sn-glycerol 3-phosphate | cytosol | 2.3.1.15 | TEPIRE1_RS05910 and TEPIRE1_RS02825 and TEPIRE1_RS05915 | -
rxn05451_c0: 12-methyl-tetra-decanoyl-ACP:[acyl-carrier-protein] transferase | CoA + 2 H+ + 12-methyl-tetra-decanoyl-ACP <=> fa4coa + ACP | cytosol | 2.3.1.0 | TEPIRE1_RS05930 | -
rxn10209_c0: anteisopentadecanoyl-glycerol-3-phosphate O-acyltransferase | Glycerol-3-phosphate + fa4coa => CoA + 1-anteisopentadecanoyl-sn-glycerol 3-phosphate | cytosol | 2.3.1.15 | TEPIRE1_RS02825 and TEPIRE1_RS05910 and TEPIRE1_RS05915 | -
rxn10218_c0: anteisopentadecanoyl-1-acylglycerol-3-phosphate O-acyltransferase | fa4coa + 1-anteisopentadecanoyl-sn-glycerol 3-phosphate => CoA + H+ + 1,2-dianteisopentadecanoyl-sn-glycerol 3-phosphate | cytosol | 2.3.1.51 | TEPIRE1_RS00785 and TEPIRE1_RS06720 | -
rxn10224_c0: anteisopentadecanoyl-phosphatidate cytidylyltransferase | CTP + 1,2-dianteisopentadecanoyl-sn-glycerol 3-phosphate <=> PPi + H+ + CDP-1,2-dianteisopentadecanoylglycerol | cytosol | 2.7.7.41 | TEPIRE1_RS06280 | -
rxn10257_c0: anteisopentadecanoyl-Diacylglycerol kinase | ATP + 1,2-Dianteisopentadecanoyl-sn-glycerol <=> ADP + 1,2-dianteisopentadecanoyl-sn-glycerol 3-phosphate | cytosol | 2.7.1.107 | TEPIRE1_RS05525 | -
rxn05455_c0: 12-methyl-tridecanoyl-ACP:[acyl-carrier-protein] transferase | CoA + 2 H+ + 12-methyl-tridecanoyl-ACP <=> fa1coa + ACP | cytosol | 2.3.1.0 | TEPIRE1_RS05930 | -
rxn10216_c0: isotetradecanoyl-1-acylglycerol-3-phosphate O-acyltransferase | fa1coa + 1-isotetradecanoyl-sn-glycerol 3-phosphate => CoA + H+ + 1,2-diisotetradecanoyl-sn-glycerol 3-phosphate | cytosol | 2.3.1.51 | TEPIRE1_RS00785 and TEPIRE1_RS06720 | -
rxn10222_c0: isotetradecanoyl-phosphatidate cytidylyltransferase | CTP + 1,2-diisotetradecanoyl-sn-glycerol 3-phosphate <=> PPi + H+ + CDP-1,2-diisotetradecanoylglycerol | cytosol | 2.7.7.41 | TEPIRE1_RS06280 | -
rxn10255_c0: isotetradecanoyl-Diacylglycerol kinase | ATP + 1,2-Diisotetradecanoyl-sn-glycerol <=> ADP + 1,2-diisotetradecanoyl-sn-glycerol 3-phosphate | cytosol | 2.7.1.107 | TEPIRE1_RS05525 | -
rxn10207_c0: isotetradecanoyl-glycerol-3-phosphate O-acyltransferase | Glycerol-3-phosphate + fa1coa => CoA + 1-isotetradecanoyl-sn-glycerol 3-phosphate | cytosol | 2.3.1.15 | TEPIRE1_RS02825 and TEPIRE1_RS05910 and TEPIRE1_RS05915 | -
rxn05454_c0: 15-methyl-hexa-decanoyl-ACP:[acyl-carrier-protein] transferase | CoA + 2 H+ + 15-methyl-hexa-decanoyl-ACP <=> fa11coa + ACP | cytosol | 2.3.1.0 | TEPIRE1_RS05930 | -
rxn10205_c0: isoheptadecanoyl-glycerol-3-phosphate O-acyltransferase | Glycerol-3-phosphate + fa11coa => CoA + 1-isoheptadecanoyl-sn-glycerol 3-phosphate | cytosol | 2.3.1.15 | TEPIRE1_RS02825 and TEPIRE1_RS05910 and TEPIRE1_RS05915 | -
rxn10214_c0: isoheptadecanoyl-1-acylglycerol-3-phosphate O-acyltransferase | fa11coa + 1-isoheptadecanoyl-sn-glycerol 3-phosphate => CoA + H+ + 1,2-diisoheptadecanoyl-sn-glycerol 3-phosphate | cytosol | 2.3.1.51 | TEPIRE1_RS00785 and TEPIRE1_RS06720 | -
rxn10253_c0: isoheptadecanoyl-Diacylglycerol kinase | ATP + 1,2-Diisoheptadecanoyl-sn-glycerol <=> ADP + 1,2-diisoheptadecanoyl-sn-glycerol 3-phosphate | cytosol | 2.7.1.107 | TEPIRE1_RS05525 | -
rxn10220_c0: isoheptadecanoyl-phosphatidate cytidylyltransferase | CTP + 1,2-diisoheptadecanoyl-sn-glycerol 3-phosphate <=> PPi + H+ + CDP-1,2-diisoheptadecanoylglycerol | cytosol | 2.7.7.41 | TEPIRE1_RS06280 | -
rxn10226_c0: isoheptadecanoyl-CDPdiacylglycerol-serine O-phosphatidyltransferase | L-Serine + CDP-1,2-diisoheptadecanoylglycerol => CMP + 2 H+ + Diisoheptadecanoylphosphatidylserine | cytosol | 2.7.8.8 | - | -
rxn10232_c0: isoheptadecanoyl-phosphatidylserine decarboxylase | 2 H+ + Diisoheptadecanoylphosphatidylserine => CO2 + Diisoheptadecanoylphosphatidylethanolamine | cytosol | 4.1.1.65 | - | -
rxn10259_c0: isoheptadecanoyl-CDPdiacylglycerol:sn-glycerol-3-phosphate 3-phosphatidyltransferase | Glycerol-3-phosphate + CDP-1,2-diisoheptadecanoylglycerol => CMP + Diisoheptadecanoylphosphatidylglycerophosphate | cytosol | 2.7.8.5 | - | -
rxn10265_c0: isoheptadecanoyl-Phosphatidylglycerophosphate phosphohydrolase | H2O + Diisoheptadecanoylphosphatidylglycerophosphate => Phosphate + H+ + Diisoheptadecanoylphosphatidylglycerol | cytosol | 3.1.3.27 | - | -
rxn10337_c0: isoheptadecanoyl-cardiolipin synthase | 2 Diisoheptadecanoylphosphatidylglycerol => Glycerol + Isoheptadecanoylcardiolipin (B. subtilis) | cytosol | - | - | -
rxn05456_c0: 14-methyl-pentadecanoyl-ACP:[acyl-carrier-protein] transferase | CoA + 2 H+ + 14-methyl-pentadecanoyl-ACP <=> fa6coa + ACP | cytosol | 2.3.1.0 | TEPIRE1_RS05930 | -
rxn10219_c0: isohexadecanoyl-1-acylglycerol-3-phosphate O-acyltransferase | fa6coa + 1-isohexadecanoyl-sn-glycerol 3-phosphate => CoA + H+ + 1,2-diisohexadecanoyl-sn-glycerol 3-phosphate | cytosol | 2.3.1.51 | TEPIRE1_RS00785 and TEPIRE1_RS06720 | -
rxn10225_c0: isohexadecanoyl-phosphatidate cytidylyltransferase | CTP + 1,2-diisohexadecanoyl-sn-glycerol 3-phosphate <=> PPi + H+ + CDP-1,2-diisohexadecanoylglycerol | cytosol | 2.7.7.41 | TEPIRE1_RS06280 | -
rxn10258_c0: isohexadecanoyl-Diacylglycerol kinase | ATP + 1,2-Diisohexadecanoyl-sn-glycerol <=> ADP + 1,2-diisohexadecanoyl-sn-glycerol 3-phosphate | cytosol | 2.7.1.107 | TEPIRE1_RS05525 | -
rxn10210_c0: isohexadecanoyl-glycerol-3-phosphate O-acyltransferase | Glycerol-3-phosphate + fa6coa => CoA + 1-isohexadecanoyl-sn-glycerol 3-phosphate | cytosol | 2.3.1.15 | TEPIRE1_RS02825 and TEPIRE1_RS05910 and TEPIRE1_RS05915 | -
rxn05383_c0: 3-methylbutanoyl-CoA:[acyl-carrier-protein] transferase | Isovaleryl-CoA + ACP <=> CoA + H+ + isovaleryl-ACP | cytosol | 2.3.1.0 | TEPIRE1_RS05930 | -
rxn05384_c0: 3-methylbutanoyl-ACP:malonyl-[acyl-carrier-protein] C-acyltransferase (decarboxylating) | Malonyl-acyl-carrierprotein- + isovaleryl-ACP => CO2 + ACP + 5-methyl-3-oxo-hexanoyl-ACP | cytosol | 2.3.1.0 | TEPIRE1_RS05920 and TEPIRE1_RS08850 and TEPIRE1_RS05945 and TEPIRE1_RS08860 | -
rxn05385_c0: 5-methyl-3-oxo-hexanoyl-ACP:NADP+ oxidoreductase | NADPH + H+ + 5-methyl-3-oxo-hexanoyl-ACP <=> NADP + 5-methyl-3-hydroxy-hexanoyl-ACP | cytosol | 1.1.1.0 | TEPIRE1_RS08725 and TEPIRE1_RS05935 and TEPIRE1_RS08845 and TEPIRE1_RS08970 | -
rxn05386_c0: 5-methyl-3-hydroxy-hexanoyl-ACP hydro-lyase | 5-methyl-3-hydroxy-hexanoyl-ACP => H2O + 5-methyl-trans-hex-2-enoyl-ACP | cytosol | 4.2.1.0 | - | -
rxn05387_c0: 5-methyl-trans-hex-2-enoyl-ACP:NADP+ oxidoreductase (A-specific) | NADPH + H+ + 5-methyl-trans-hex-2-enoyl-ACP => NADP + 5-methyl-hexanoyl-ACP | cytosol | 1.3.1.0 | - | -
rxn05388_c0: 5-methyl-hexanoyl-ACP:malonyl-[acyl-carrier-protein] C-acyltransferase (decarboxylating) | Malonyl-acyl-carrierprotein- + 5-methyl-hexanoyl-ACP => CO2 + ACP + 7-methyl-3-oxo-octanoyl-ACP | cytosol | 2.3.1.0 | TEPIRE1_RS05920 and TEPIRE1_RS05945 and TEPIRE1_RS08850 and TEPIRE1_RS08860 | -
rxn05389_c0: 7-methyl-3-oxo-octanoyl-ACP:NADP+ oxidoreductase | NADPH + H+ + 7-methyl-3-oxo-octanoyl-ACP <=> NADP + 7-methyl-3-hydroxy-octanoyl-ACP | cytosol | 1.1.1.0 | TEPIRE1_RS08725 and TEPIRE1_RS08845 and TEPIRE1_RS05935 and TEPIRE1_RS08970 | -
rxn05390_c0: 7-methyl-3-hydroxy-octanoyl-ACP hydro-lyase | 7-methyl-3-hydroxy-octanoyl-ACP => H2O + 7-methyl-trans-oct-2-enoyl-ACP | cytosol | 4.2.1.0 | - | -
rxn05391_c0: 7-methyl-trans-oct-2-enoyl-ACP:NADP+ oxidoreductase (A-specific) | NADPH + H+ + 7-methyl-trans-oct-2-enoyl-ACP => NADP + 7-methyl-octanoyl-ACP | cytosol | 1.3.1.0 | - | -
rxn05392_c0: 7-methyl-octanoyl-ACP:malonyl-[acyl-carrier-protein] C-acyltransferase (decarboxylating) | Malonyl-acyl-carrierprotein- + 7-methyl-octanoyl-ACP => CO2 + ACP + 9-methyl-3-oxo-decanoyl-ACP | cytosol | 2.3.1.0 | TEPIRE1_RS05920 and TEPIRE1_RS05945 and TEPIRE1_RS08850 and TEPIRE1_RS08860 | -
rxn05393_c0: 9-methyl-3-oxo-decanoyl-ACP:NADP+ oxidoreductase | NADPH + H+ + 9-methyl-3-oxo-decanoyl-ACP <=> NADP + 9-methyl-3-hydroxy-decanoyl-ACP | cytosol | 1.1.1.0 | TEPIRE1_RS08725 and TEPIRE1_RS08845 and TEPIRE1_RS05935 and TEPIRE1_RS08970 | -
rxn05394_c0: 9-methyl-3-hydroxy-decanoyl-ACP hydro-lyase | 9-methyl-3-hydroxy-decanoyl-ACP => H2O + 9-methyl-trans-dec-2-enoyl-ACP | cytosol | 4.2.1.0 | - | -
rxn05441_c0: 9-methyl-trans-dec-2-enoyl-ACP:NAD+ oxidoreductase (A-specific) | NADH + H+ + 9-methyl-trans-dec-2-enoyl-ACP => NAD + 9-methyl-decanoyl-ACP | cytosol | 1.3.1.0 | - | -
rxn05396_c0: 9-methyl-decanoyl-ACP:malonyl-[acyl-carrier-protein] C-acyltransferase (decarboxylating) | Malonyl-acyl-carrierprotein- + 9-methyl-decanoyl-ACP => CO2 + ACP + 11-methyl-3-oxo-dodecanoyl-ACP | cytosol | 2.3.1.0 | TEPIRE1_RS05920 and TEPIRE1_RS08850 and TEPIRE1_RS05945 and TEPIRE1_RS08860 | -
rxn05397_c0: 11-methyl-3-oxo-dodecanoyl-ACP:NADP+ oxidoreductase | NADPH + H+ + 11-methyl-3-oxo-dodecanoyl-ACP <=> NADP + 11-methyl-3-hydroxy-dodecanoyl-ACP | cytosol | 1.1.1.0 | TEPIRE1_RS08725 and TEPIRE1_RS08845 and TEPIRE1_RS08970 and TEPIRE1_RS05935 | -
rxn05398_c0: 11-methyl-3-hydroxy-dodecanoyl-ACP hydro-lyase | 11-methyl-3-hydroxy-dodecanoyl-ACP => H2O + 11-methyl-trans-dodec-2-enoyl-ACP | cytosol | 4.2.1.0 | - | -
rxn05442_c0: 11-methyl-trans-dodec-2-enoyl-ACP:NAD+ oxidoreductase (A-specific) | NADH + H+ + 11-methyl-trans-dodec-2-enoyl-ACP => NAD + 11-methyl-dodecanoyl-ACP | cytosol | 1.3.1.0 | - | -
rxn05400_c0: 11-methyl-dodecanoyl-ACP:malonyl-[acyl-carrier-protein] C-acyltransferase (decarboxylating) | Malonyl-acyl-carrierprotein- + 11-methyl-dodecanoyl-ACP => CO2 + ACP + 13-methyl-3-oxo-tetra-decanoyl-ACP | cytosol | 2.3.1.0 | TEPIRE1_RS05920 and TEPIRE1_RS08850 and TEPIRE1_RS05945 and TEPIRE1_RS08860 | -
rxn05401_c0: 13-methyl-3-oxo-tetra-decanoyl-ACP:NADP+ oxidoreductase | NADPH + H+ + 13-methyl-3-oxo-tetra-decanoyl-ACP <=> NADP + 13-methyl-3-hydroxy-tetra-decanoyl-ACP | cytosol | 1.1.1.0 | TEPIRE1_RS08725 and TEPIRE1_RS08845 and TEPIRE1_RS05935 and TEPIRE1_RS08970 | -
rxn05402_c0: 13-methyl-3-hydroxy-tetra-decanoyl-ACP hydro-lyase | 13-methyl-3-hydroxy-tetra-decanoyl-ACP => H2O + 13-methyl-trans-tetra-dec-2-enoyl-ACP | cytosol | 4.2.1.0 | - | -
rxn05443_c0: 13-methyl-trans-tetra-dec-2-enoyl-ACP:NAD+ oxidoreductase (A-specific) | NADH + H+ + 13-methyl-trans-tetra-dec-2-enoyl-ACP => NAD + 13-methyl-tetra-decanoyl-ACP | cytosol | 1.3.1.0 | - | -
rxn05404_c0: 13-methyl-tetra-decanoyl-ACP:malonyl-[acyl-carrier-protein] C-acyltransferase (decarboxylating) | Malonyl-acyl-carrierprotein- + 13-methyl-tetra-decanoyl-ACP => CO2 + ACP + 15-methyl-3-oxo-hexa-decanoyl-ACP | cytosol | 2.3.1.0 | TEPIRE1_RS05920 and TEPIRE1_RS05945 and TEPIRE1_RS08850 and TEPIRE1_RS08860 | -
rxn05405_c0: 15-methyl-3-oxo-hexa-decanoyl-ACP:NADP+ oxidoreductase | NADPH + H+ + 15-methyl-3-oxo-hexa-decanoyl-ACP <=> NADP + 15-methyl-3-hydroxy-hexa-decanoyl-ACP | cytosol | 1.1.1.0 | TEPIRE1_RS08725 and TEPIRE1_RS08845 and TEPIRE1_RS05935 and TEPIRE1_RS08970 | -
rxn05406_c0: 15-methyl-3-hydroxy-hexa-decanoyl-ACP hydro-lyase | 15-methyl-3-hydroxy-hexa-decanoyl-ACP => H2O + 15-methyl-trans-hexa-dec-2-enoyl-ACP | cytosol | 4.2.1.0 | - | -
rxn05407_c0: 15-methyl-trans-hexa-dec-2-enoyl-ACP:NADP+ oxidoreductase (A-specific) | NADPH + H+ + 15-methyl-trans-hexa-dec-2-enoyl-ACP => NADP + 15-methyl-hexa-decanoyl-ACP | cytosol | 1.3.1.0 | - | -
rxn05410_c0: 4-methyl-3-oxo-pentanoyl-ACP:NADP+ oxidoreductase | NADPH + H+ + 4-methyl-3-oxo-pentanoyl-ACP <=> NADP + 4-methyl-3-hydroxy-pentanoyl-ACP | cytosol | 1.1.1.0 | TEPIRE1_RS08725 and TEPIRE1_RS08845 and TEPIRE1_RS08970 and TEPIRE1_RS05935 | -
rxn05360_c0: 4-methyl-3-oxo-hexanoyl-ACP:NADP+ oxidoreductase | NADPH + H+ + 4-methyl-3-oxo-hexanoyl-ACP <=> NADP + 4-methyl-3-hydroxy-hexanoyl-ACP | cytosol | 1.1.1.0 | TEPIRE1_RS08725 and TEPIRE1_RS08845 and TEPIRE1_RS05935 and TEPIRE1_RS08970 | -
rxn05361_c0: 4-methyl-3-hydroxy-hexanoyl-ACP hydro-lyase | 4-methyl-3-hydroxy-hexanoyl-ACP => H2O + 4-methyl-trans-hex-2-enoyl-ACP | cytosol | 4.2.1.0 | - | -
rxn05362_c0: 4-methyl-trans-hex-2-enoyl-ACP:NADP+ oxidoreductase (A-specific) | NADPH + H+ + 4-methyl-trans-hex-2-enoyl-ACP => NADP + 4-methyl-hexanoyl-ACP | cytosol | 1.3.1.0 | - | -
rxn05363_c0: 4-methyl-hexanoyl-ACP:malonyl-[acyl-carrier-protein] C-acyltransferase (decarboxylating) | Malonyl-acyl-carrierprotein- + 4-methyl-hexanoyl-ACP => CO2 + ACP + 6-methyl-3-oxo-octanoyl-ACP | cytosol | 2.3.1.0 | TEPIRE1_RS05920 and TEPIRE1_RS08850 and TEPIRE1_RS05945 and TEPIRE1_RS08860 | -
rxn05364_c0: 6-methyl-3-oxo-octanoyl-ACP:NADP+ oxidoreductase | NADPH + H+ + 6-methyl-3-oxo-octanoyl-ACP <=> NADP + 6-methyl-3-hydroxy-octanoyl-ACP | cytosol | 1.1.1.0 | TEPIRE1_RS08725 and TEPIRE1_RS08845 and TEPIRE1_RS08970 and TEPIRE1_RS05935 | -
rxn05365_c0: 6-methyl-3-hydroxy-octanoyl-ACP hydro-lyase | 6-methyl-3-hydroxy-octanoyl-ACP => H2O + 6-methyl-trans-oct-2-enoyl-ACP | cytosol | 4.2.1.0 | - | -
rxn05434_c0: 6-methyl-trans-oct-2-enoyl-ACP:NAD+ oxidoreductase (A-specific) | NADH + H+ + 6-methyl-trans-oct-2-enoyl-ACP => NAD + 6-methyl-octanoyl-ACP | cytosol | 1.3.1.0 | - | -
rxn05367_c0: 6-methyl-octanoyl-ACP:malonyl-[acyl-carrier-protein] C-acyltransferase (decarboxylating) | Malonyl-acyl-carrierprotein- + 6-methyl-octanoyl-ACP => CO2 + ACP + 8-methyl-3-oxo-decanoyl-ACP | cytosol | 2.3.1.0 | TEPIRE1_RS05920 and TEPIRE1_RS08850 and TEPIRE1_RS05945 and TEPIRE1_RS08860 | -
rxn05368_c0: 8-methyl-3-oxo-decanoyl-ACP:NADP+ oxidoreductase | NADPH + H+ + 8-methyl-3-oxo-decanoyl-ACP <=> NADP + 8-methyl-3-hydroxy-decanoyl-ACP | cytosol | 1.1.1.0 | TEPIRE1_RS08725 and TEPIRE1_RS08845 and TEPIRE1_RS08970 and TEPIRE1_RS05935 | -
rxn05369_c0: 8-methyl-3-hydroxy-decanoyl-ACP hydro-lyase | 8-methyl-3-hydroxy-decanoyl-ACP => H2O + 8-methyl-trans-dec-2-enoyl-ACP | cytosol | 4.2.1.0 | - | -
rxn05435_c0: 8-methyl-trans-dec-2-enoyl-ACP:NAD+ oxidoreductase (A-specific) | NADH + H+ + 8-methyl-trans-dec-2-enoyl-ACP => NAD + 8-methyl-decanoyl-ACP | cytosol | 1.3.1.0 | - | -
rxn05371_c0: 8-methyl-decanoyl-ACP:malonyl-[acyl-carrier-protein] C-acyltransferase (decarboxylating) | Malonyl-acyl-carrierprotein- + 8-methyl-decanoyl-ACP => CO2 + ACP + 10-methyl-3-oxo-dodecanoyl-ACP | cytosol | 2.3.1.0 | TEPIRE1_RS05920 and TEPIRE1_RS05945 and TEPIRE1_RS08850 and TEPIRE1_RS08860 | -